# Cardiolipin Biosynthesis CL(16:0/18:1(9Z)/22:5(7Z,10Z,13Z,16Z,19Z)/20:2(11Z,14Z)) (SMP0206322)

Organism: Homo sapiens
Category: Metabolite Pathway / Metabolic

## Summary
Cardiolipin (CL) is an important component of the inner mitochondrial membrane where it constitutes about 20% of the total lipid composition. It is essential for the optimal function of numerous enzymes that are involved in mitochondrial energy metabolism (Wikipedia). Cardiolipin biosynthesis occurs mainly in the mitochondria, but there also exists an alternative synthesis route for CDP-diacylglycerol that takes place in the endoplasmic reticulum. This second route may supplement this pathway. All membrane-localized enzymes are coloured dark green in the image. First, dihydroxyacetone phosphate (or glycerone phosphate) from glycolysis is used by the cytosolic enzyme glycerol-3-phosphate dehydrogenase [NAD(+)] to synthesize sn-glycerol 3-phosphate. Second, the mitochondrial outer membrane enzyme glycerol-3-phosphate acyltransferase esterifies an acyl-group to the sn-1 position of sn-glycerol 3-phosphate to form 1-acyl-sn-glycerol 3-phosphate (lysophosphatidic acid or LPA). Third, the enzyme 1-acyl-sn-glycerol-3-phosphate acyltransferase converts LPA into phosphatidic acid (PA or 1,2-diacyl-sn-glycerol 3-phosphate) by esterifying an acyl-group to the sn-2 position of the glycerol backbone. PA is then transferred to the inner mitochondrial membrane to continue cardiolipin synthesis. Fourth, magnesium-dependent phosphatidate cytidylyltransferase catalyzes the conversion of PA into CDP-diacylglycerol. Fifth, CDP-diacylglycerol--glycerol-3-phosphate 3-phosphatidyltransferase synthesizes phosphatidylglycerophosphate (PGP). Sixth, phosphatidylglycerophosphatase and protein-tyrosine phosphatase dephosphorylates PGP to form phosphatidylglycerol (PG). Last, cardiolipin synthase catalyzes the synthesis of cardiolipin by transferring a phosphatidyl group from a second CDP-diacylglycerol to PG. It requires a divalent metal cation cofactor.

## Proteins
Glycerol-3-phosphate dehydrogenase [NAD(+)], cytoplasmic (GPD1, P21695); 1-Acyl-sn-glycerol-3-phosphate acyltransferase epsilon (AGPAT5, Q9NUQ2); Phosphatidate cytidylyltransferase 2 (CDS2, O95674); CDP-diacylglycerol--glycerol-3-phosphate 3-phosphatidyltransferase, mitochondrial (PGS1, Q32NB8); Phosphatidylglycerophosphatase and protein-tyrosine phosphatase 1 (PTPMT1, Q8WUK0); Cardiolipin synthase (CRLS1, Q9UJA2); Glycerol-3-phosphate acyltransferase

## Genes in the diagram
GPAM

## Metabolites
CDP-DG(16:0/18:1(9Z)); Coenzyme A; Cytidine monophosphate; Cytidine triphosphate; Dihydroxyacetone phosphate; Glycerol 3-phosphate; Hydrogen Ion; LysoPA(16:0/0:0); NAD; NADH; Oleoyl-CoA; PA(16:0/18:1(9Z)); PG(16:0/16:0); PGP(16:0/18:1(9Z)); Phosphate; Pyrophosphate; Water

## Reactions among these elements
1. Dihydroxyacetone phosphate + NADH => Glycerol 3-phosphate + NAD; catalysed by Glycerol-3-phosphate dehydrogenase [NAD(+)], cytoplasmic (GPD1)
2. LysoPA(16:0/0:0) + Oleoyl-CoA => PA(16:0/18:1(9Z)) + Coenzyme A; catalysed by 1-Acyl-sn-glycerol-3-phosphate acyltransferase epsilon (AGPAT5)
3. Cytidine triphosphate + PA(16:0/18:1(9Z)) => Pyrophosphate + CDP-DG(16:0/18:1(9Z)); catalysed by Phosphatidate cytidylyltransferase 2 (CDS2)
4. CDP-DG(16:0/18:1(9Z)) + Glycerol 3-phosphate => PGP(16:0/18:1(9Z)) + Cytidine monophosphate; catalysed by CDP-diacylglycerol--glycerol-3-phosphate 3-phosphatidyltransferase, mitochondrial (PGS1)

## References
PMID 16678169, PMID 21173190, PMID 22409430, PMID 18238778, PMID 16460752, PMID 24549054, PMID 7772607, PMID 14702039, PMID 17974005